Bacillus_subtilis_subsp._subtilis_str._168_SEED_model (yw595/SEED): Folate biosynthesis
Organism: Bacillus subtilis subsp. subtilis str. 168
10 reactions and 13 genes.
The model file names no subsystems; reactions are grouped by the subsystem or pathway that their identifiers have in BiGG, VMH, KEGG or MetaCyc, so a group may be only a fragment of its pathway.

1. chorismate:L-glutamine aminotransferase, EC 2.6.1.85
   L-Glutamine + Chorismate ⇌ L-Glutamate + ADC  (cytosol)
   Genes: peg.74 and peg.75

2. Tetrahydrofolate:L-glutamate gamma-ligase (ADP-forming), EC 6.3.2.17
   ATP + L-Glutamate + Tetrahydrofolate → ADP + Phosphate + H+ + THF-L-glutamate  (cytosol)
   Genes: peg.2811

3. 7,8-dihydropteroate:L-glutamate ligase (ADP-forming), EC 6.3.2.17
   ATP + L-Glutamate + Dihydropteroate → ADP + Phosphate + H+ + Dihydrofolate  (cytosol)
   Genes: peg.2811

4. 4-amino-4-deoxychorismate pyruvate-lyase, EC 4.1.3.38
   ADC → Pyruvate + H+ + ABEE  (cytosol)
   Genes: peg.76

5. 2-Amino-4-hydroxy-6-hydroxymethyl-7,8-dihydropteridine-, EC 2.5.1.15
   ABEE + 2-Amino-4-hydroxy-6-hydroxymethyl-7-8-dihydropteridinediphosphate → PPi + Dihydropteroate  (cytosol)
   Genes: peg.77

6. 2-Amino-4-hydroxy-6-hydroxymethyl-7,8-dihydropteridine:4-, EC 2.5.1.15
   ABEE + 6-hydroxymethyl dihydropterin ⇌ H2O + Dihydropteroate  (cytosol)
   Genes: peg.77

7. NADPH:6,7-dihydropteridine oxidoreductase, EC 1.5.1.34
   NADPH + H+ + Dihydrobiopterin ⇌ NADP + Tetrahydrobiopterin  (cytosol)
   Genes: (peg.566) or (peg.783) or (peg.548) or (peg.1959)

8. 2-Amino-4-hydroxy-6-(erythro-1,2,3-trihydroxypropyl), EC 3.1.3.1
   3 H2O + 7,8-Dihydroneopterin 3'-triphosphate → 3 Phosphate + 3 H+ + Dihydroneopterin  (cytosol)
   Genes: (peg.574) or (peg.941)

9. 2-Amino-4-hydroxy-6-(D-erythro-1,2,3-trihydroxypropyl)-7,8-, EC 4.1.2.25
   Dihydroneopterin ⇌ Glycolaldehyde + 6-hydroxymethyl dihydropterin  (cytosol)
   Genes: peg.78

10. ATP:2-amino-4-hydroxy-6-hydroxymethyl-7,8-dihydropteridine, EC 2.7.6.3
   ATP + 6-hydroxymethyl dihydropterin ⇌ AMP + 2-Amino-4-hydroxy-6-hydroxymethyl-7-8-dihydropteridinediphosphate  (cytosol)
   Genes: peg.79